KBase model GCF_000764535.1: Valine, leucine and isoleucine degradation
Organism: Sphingomonas taxi
25 reactions and 21 genes.
The model file names no subsystems; reactions are grouped by the subsystem or pathway that their identifiers have in BiGG, VMH, KEGG or MetaCyc, so a group may be only a fragment of its pathway.

1. Propanoyl-CoA:carbon-dioxide ligase (ADP-forming), EC 6.4.1.3
   ATP + Propionyl-CoA + H2CO3 -> ADP + Phosphate + H+ + D-methylmalonyl-CoA  (cytosol)
   Genes: MC45_RS14185 or MC45_RS14155
   KEGG R01859

2. Methylmalonyl-CoA epimerase, EC 5.1.99.1
   L-methylmalonyl-CoA <-> D-methylmalonyl-CoA  (cytosol)
   Genes: MC45_RS14170
   KEGG R02765

3. (2S,3S)-3-hydroxy-2-methylbutanoyl-CoA:NAD+ oxidoreductase, EC 1.1.1.178, 1.1.1.35
   NAD + 2-methyl-3-hydroxy-butyryl-CoA <-> NADH + H+ + 2-Methylacetoacetyl-CoA  (cytosol)
   Genes: MC45_RS00690 and MC45_RS05165
   KEGG R04203

4. acetyl-CoA:propanoyl-CoA 2-C-acetyltransferase, EC 2.3.1.16, 2.3.1.9
   Acetyl-CoA + Propionyl-CoA <-> CoA + 2-Methylacetoacetyl-CoA  (cytosol)
   Genes: MC45_RS06975 and MC45_RS06870 and MC45_RS00695
   KEGG R00927

5. 2-methylpropanoyl-CoA:enzyme N6-(dihydrolipoyl)lysine S-(2-methylpropanoyl)transferase, EC 2.3.1.168
   Dihydrolipoamide + Isobutyryl-CoA <-> CoA + S-(2-Methylpropionyl)-dihydrolipoamide  (cytosol)
   Genes: MC45_RS11225
   KEGG R02662

6. rxn07431, EC 1.2.4.4
   Lipoamide + 2-Methyl-1-hydroxypropyl-TPP <-> TPP + S-(2-Methylpropionyl)-dihydrolipoamide  (cytosol)
   Genes: MC45_RS11230 and MC45_RS11235
   KEGG R07600

7. rxn07434, EC 1.2.4.4
   TPP + H+ + 3MOP -> CO2 + 2-Methyl-1-hydroxybutyl-TPP  (cytosol)
   Genes: MC45_RS11235 and MC45_RS11230
   KEGG R07603

8. rxn07435, EC 1.2.4.4
   Lipoamide + 2-Methyl-1-hydroxybutyl-TPP <-> TPP + S-(2-Methylbutanoyl)-dihydrolipoamide-E  (cytosol)
   Genes: MC45_RS11230 and MC45_RS11235
   KEGG R07604

9. rxn07433, EC 1.2.4.4
   Lipoamide + 3-Methyl-1-hydroxybutyl-TPP <-> TPP + S-(3-Methylbutanoyl)-dihydrolipoamide-E  (cytosol)
   Genes: MC45_RS11235 and MC45_RS11230
   KEGG R07602

10. rxn07430, EC 1.2.4.4
   TPP + H+ + 3-Methyl-2-oxobutanoate -> CO2 + 2-Methyl-1-hydroxypropyl-TPP  (cytosol)
   Genes: MC45_RS11230 and MC45_RS11235
   KEGG R07599

11. rxn07432, EC 1.2.4.4
   TPP + H+ + 4MOP -> CO2 + 3-Methyl-1-hydroxybutyl-TPP  (cytosol)
   Genes: MC45_RS11235 and MC45_RS11230
   KEGG R07601

12. 3-methylbutanoyl-CoA:enzyme N6-(dihydrolipoyl)lysine S-(3-methylbutanoyl)transferase, EC 2.3.1.168
   Dihydrolipoamide + Isovaleryl-CoA <-> CoA + S-(3-Methylbutanoyl)-dihydrolipoamide-E  (cytosol)
   Genes: MC45_RS11225
   KEGG R04097

13. (S)-2-methylbutanoyl-CoA:enzyme N6-(dihydrolipoyl)lysine S-(2-methylbutanoyl)transferase, EC 2.3.1.168
   Dihydrolipoamide + 2-Methylbutyryl-CoA <-> CoA + S-(2-Methylbutanoyl)-dihydrolipoamide-E  (cytosol)
   Genes: MC45_RS11225
   KEGG R03174

14. L-Isoleucine:2-oxoglutarate aminotransferase, EC 2.6.1.42
   2-Oxoglutarate + L-Isoleucine <-> L-Glutamate + 3MOP  (cytosol)
   Genes: MC45_RS01955
   KEGG R02199

15. L-Valine:2-oxoglutarate aminotransferase, EC 2.6.1.42, 2.6.1.6
   2-Oxoglutarate + L-Valine <-> L-Glutamate + 3-Methyl-2-oxobutanoate  (cytosol)
   Genes: MC45_RS01955
   KEGG R01214

16. L-Leucine:2-oxoglutarate aminotransferase, EC 2.6.1.42, 2.6.1.6, 2.6.1.67
   2-Oxoglutarate + L-Leucine <-> L-Glutamate + 4MOP  (cytosol)
   Genes: MC45_RS01955
   KEGG R01090

17. L-leucine:NAD+ oxidoreductase(deaminating), EC 1.4.1.9
   H2O + NAD + L-Leucine <-> NADH + NH3 + H+ + 4MOP  (cytosol)
   Genes: MC45_RS03925
   KEGG R01088

18. L-Valine:NAD+ oxidoreductase(deaminating), EC 1.4.1.-, 1.4.1.23, 1.4.1.9
   H2O + NAD + L-Valine <-> NADH + NH3 + H+ + 3-Methyl-2-oxobutanoate  (cytosol)
   Genes: MC45_RS03925
   KEGG R01434

19. (S)-3-Hydroxyisobutyryl-CoA hydro-lyase, EC 4.2.1.17
   H2O + Methacrylyl-CoA <-> (S)-3-Hydroxyisobutyryl-CoA  (cytosol)
   Genes: MC45_RS05165 and MC45_RS11125 and MC45_RS09775
   KEGG R04224

20. (S)-3-Hydroxyisobutyryl-CoA hydrolase, EC 3.1.2.4
   H2O + (S)-3-Hydroxyisobutyryl-CoA -> CoA + H+ + 3-Hydroxyisobutyrate  (cytosol)
   Genes: MC45_RS09780
   KEGG R05064

21. (2S,3S)-3-Hydroxy-2-methylbutanoyl-CoA hydro-liase, EC 4.2.1.17
   2-methyl-3-hydroxy-butyryl-CoA <-> H2O + Tiglyl-CoA  (cytosol)
   Genes: (MC45_RS05165 and MC45_RS09775 and MC45_RS11125) or MC45_RS00690
   KEGG R04204

22. Branched-chain acyl-CoA dehydrogenase, EC 1.3.99.12
   FADH2 + Tiglyl-CoA -> FAD + H+ + 2-Methylbutyryl-CoA  (cytosol)
   Genes: MC45_RS12865

23. 3-Methylbutanoyl-CoA:(acceptor) 2,3-oxidoreductase, EC 1.3.8.4, 1.3.99.10, 1.3.99.3
   FADH2 + Dimethylacryloyl-CoA -> FAD + H+ + Isovaleryl-CoA  (cytosol)
   Genes: MC45_RS05310
   KEGG R04095

24. (R)-Methylmalonyl-CoA CoA-carbonylmutase, EC 5.4.99.2
   L-methylmalonyl-CoA <-> Succinyl-CoA  (cytosol)
   Genes: MC45_RS14175
   KEGG R00833

25. 3-Methylcrotonoyl-CoA:carbon-dioxide ligase (ADP-forming), EC 6.4.1.4
   ATP + H2CO3 + Dimethylacryloyl-CoA <-> ADP + Phosphate + H+ + 3-Methylglutaconyl-CoA  (cytosol)
   Genes: MC45_RS05320 or MC45_RS05315
   KEGG R04138